A KEGG organism pathway
Organism: Ehrlichia chaffeensis West Paces (Prokaryotes > Bacteria > Alphaproteobacteria > Ehrlichia)
The steps and any description are KEGG's general ones. This genome's genes are matched to them by orthology.

[Genes]
- ECHWP_0719: malonyl-CoA decarboxylase family protein [K01578; EC 4.1.1.9]
- icd (ECHWP_0068): isocitrate dehydrogenase [K00031; EC 1.1.1.42]
- sodB (ECHWP_0425): superoxide dismutase [K04564; EC 1.15.1.1]

This pathway is Peroxisome - Ehrlichia chaffeensis West Paces.
KEGG pathway echp04146
Class: Cellular Processes > Transport and catabolism

Peroxisomes are essential organelles that play a key role in redox signalling and lipid homeostasis. They contribute to many crucial metabolic processes such as fatty acid oxidation, biosynthesis of ether lipids and free radical detoxification. The biogenesis of peroxisomes starts with the early peroxins PEX3, PEX16 and PEX19 and proceeds via several steps. The import of membrane proteins into peroxisomes needs PEX19 for recognition, targeting and insertion via docking at PEX3. Matrix proteins in the cytosol are recognized by peroxisomal targeting signals (PTS) and transported to the docking complex at the peroxisomal membrane. Peroxisomes' deficiencies lead to severe and often fatal inherited peroxisomal disorders (PD). PDs are usually classified in two groups. The first group is disorders of peroxisome biogenesis which include Zellweger syndrome, and the second group is single peroxisomal enzyme deficiencies.
